2-Oxocarboxylic acid metabolism - Desulfurobacterium thermolithotrophum
KEGG pathway dte01210
Organism: Desulfurobacterium thermolithotrophum (Prokaryotes > Bacteria > Aquificota > Desulfurobacterium)
Projected from a reference pathway through KEGG orthologs, so not all of it need apply to this organism.
Only part of this genome's gene assignments is listed here.
Class: Pathway map

[Valine/isoleucine biosynthesis, pyruvate => valine / 2-oxobutanoate => isoleucine (module M00019, complete in this genome)]
Step 1: Pyruvate => (S)-2-Acetolactate. (S)-2-Acetolactate + CO2 <=> 2 Pyruvate (R00226, EC 2.2.1.6). Catalysed by acetolactate synthase I/II/III large subunit: Dester_0609; acetolactate synthase I/III small subunit: Dester_0608.
Step 2: (S)-2-Acetolactate <=> 3-Hydroxy-3-methyl-2-oxobutanoic acid (R05071, EC 1.1.1.86). Catalysed by ketol-acid reductoisomerase: Dester_0607.
Step 3: 3-Hydroxy-3-methyl-2-oxobutanoic acid => (R)-2,3-Dihydroxy-3-methylbutanoate. (R)-2,3-Dihydroxy-3-methylbutanoate + NADP+ <=> 3-Hydroxy-3-methyl-2-oxobutanoic acid + NADPH + H+ (R04440, EC 1.1.1.86). Catalysed by ketol-acid reductoisomerase: Dester_0607.
- Alternative to steps 2-3: (S)-2-Acetolactate => (R)-2,3-Dihydroxy-3-methylbutanoate. (R)-2,3-Dihydroxy-3-methylbutanoate + NADP+ <=> (S)-2-Acetolactate + NADPH + H+ (R04439, EC 1.1.1.86). Catalysed by ketol-acid reductoisomerase: Dester_0607.
Step 4: (R)-2,3-Dihydroxy-3-methylbutanoate => 3-Methyl-2-oxobutanoic acid. (R)-2,3-Dihydroxy-3-methylbutanoate <=> 3-Methyl-2-oxobutanoic acid + H2O (R04441, EC 4.2.1.9). Catalysed by dihydroxy-acid dehydratase: Dester_0777.
Step 5: 3-Methyl-2-oxobutanoic acid <=> L-Valine. L-Valine + 2-Oxoglutarate <=> 3-Methyl-2-oxobutanoic acid + L-Glutamate (R01214, EC 2.6.1.42). Catalysed by branched-chain amino acid aminotransferase: Dester_0714, Dester_1304.
Step 6: New starting compound: 2-Oxobutanoate => (S)-2-Aceto-2-hydroxybutanoate. Pyruvate + 2-Oxobutanoate <=> (S)-2-Aceto-2-hydroxybutanoate + CO2 (R08648, EC 2.2.1.6). Catalysed by acetolactate synthase I/II/III large subunit: Dester_0609; acetolactate synthase I/III small subunit: Dester_0608.
Step 7: (S)-2-Aceto-2-hydroxybutanoate <=> (R)-3-Hydroxy-3-methyl-2-oxopentanoate (R05069, EC 1.1.1.86). Catalysed by ketol-acid reductoisomerase: Dester_0607.
Step 8: (R)-3-Hydroxy-3-methyl-2-oxopentanoate => (R)-2,3-Dihydroxy-3-methylpentanoate. (R)-2,3-Dihydroxy-3-methylpentanoate + NADP+ <=> (R)-3-Hydroxy-3-methyl-2-oxopentanoate + NADPH + H+ (R05068, EC 1.1.1.86). Catalysed by ketol-acid reductoisomerase: Dester_0607.
Step 9: (R)-2,3-Dihydroxy-3-methylpentanoate => (S)-3-Methyl-2-oxopentanoic acid. (R)-2,3-Dihydroxy-3-methylpentanoate <=> (S)-3-Methyl-2-oxopentanoic acid + H2O (R05070, EC 4.2.1.9). Catalysed by dihydroxy-acid dehydratase: Dester_0777.
Step 10: (S)-3-Methyl-2-oxopentanoic acid <=> L-Isoleucine. L-Isoleucine + 2-Oxoglutarate <=> (S)-3-Methyl-2-oxopentanoic acid + L-Glutamate (R02199, EC 2.6.1.42). Catalysed by branched-chain amino acid aminotransferase: Dester_0714, Dester_1304.

[Ornithine biosynthesis, glutamate => ornithine (module M00028, complete in this genome)]
Step 1: L-Glutamate => N-Acetyl-L-glutamate. Acetyl-CoA + L-Glutamate <=> CoA + N-Acetyl-L-glutamate (R00259, EC 2.3.1.1). Catalysed by amino-acid N-acetyltransferase: Dester_0806; glutamate N-acetyltransferase / amino-acid N-acetyltransferase: Dester_0947.
Step 2: N-Acetyl-L-glutamate => N-Acetyl-L-glutamate 5-phosphate. ATP + N-Acetyl-L-glutamate <=> ADP + N-Acetyl-L-glutamate 5-phosphate (R02649, EC 2.7.2.8). Catalysed by acetylglutamate kinase: Dester_0316.
Step 3: N-Acetyl-L-glutamate 5-phosphate => N-Acetyl-L-glutamate 5-semialdehyde. N-Acetyl-L-glutamate 5-semialdehyde + Orthophosphate + NADP+ <=> N-Acetyl-L-glutamate 5-phosphate + NADPH + H+ (R03443, EC 1.2.1.38). Catalysed by N-acetyl-gamma-glutamyl-phosphate reductase: Dester_1259.
Step 4: N-Acetyl-L-glutamate 5-semialdehyde => N-Acetylornithine. N-Acetylornithine + 2-Oxoglutarate <=> N-Acetyl-L-glutamate 5-semialdehyde + L-Glutamate (R02283, EC 2.6.1.11). Catalysed by acetylornithine/N-succinyldiaminopimelate aminotransferase: Dester_0778.
Step 5: N-Acetylornithine => L-Ornithine. N-Acetylornithine + L-Glutamate <=> L-Ornithine + N-Acetyl-L-glutamate (R02282, EC 2.3.1.35). Catalysed by glutamate N-acetyltransferase / amino-acid N-acetyltransferase: Dester_0947.

[Leucine biosynthesis, 2-oxoisovalerate => 2-oxoisocaproate (module M00432, complete in this genome)]
Step 1: 3-Methyl-2-oxobutanoic acid + Acetyl-CoA => alpha-Isopropylmalate. alpha-Isopropylmalate + CoA <=> Acetyl-CoA + 3-Methyl-2-oxobutanoic acid + H2O (R01213, EC 2.3.3.13). Catalysed by 2-isopropylmalate synthase: Dester_0186, Dester_0230.
Step 2: alpha-Isopropylmalate => (2R,3S)-3-Isopropylmalate. alpha-Isopropylmalate <=> 2-Isopropylmaleate + H2O (R03968, EC 4.2.1.33). Catalysed by 3-isopropylmalate/(R)-2-methylmalate dehydratase large subunit: Dester_1381; 3-isopropylmalate/(R)-2-methylmalate dehydratase small subunit: Dester_1172. Then: (2R,3S)-3-Isopropylmalate <=> 2-Isopropylmaleate + H2O (R04001, EC 4.2.1.33). Catalysed by 3-isopropylmalate/(R)-2-methylmalate dehydratase large subunit: Dester_1381; 3-isopropylmalate/(R)-2-methylmalate dehydratase small subunit: Dester_1172.
Step 3: (2R,3S)-3-Isopropylmalate => 4-Methyl-2-oxopentanoate. (2R,3S)-3-Isopropylmalate + NAD+ <=> (2S)-2-Isopropyl-3-oxosuccinate + NADH + H+ (R04426, EC 1.1.1.85). Catalysed by 3-isopropylmalate dehydrogenase: Dester_1173. Then: 4-Methyl-2-oxopentanoate + CO2 <=> (2S)-2-Isopropyl-3-oxosuccinate (R01652). Non-enzymatic.

[Citrate cycle, first carbon oxidation, oxaloacetate => 2-oxoglutarate (module M00010, partly present)]
Step 1: Oxaloacetate + Acetyl-CoA => Citrate. Reaction R00351.
Step 2: Citrate => Isocitrate. Citrate <=> cis-Aconitate + H2O (R01325, EC 4.2.1.3). Catalysed by aconitate hydratase A / 2-methylisocitrate dehydratase: Dester_1137. Then: Isocitrate <=> cis-Aconitate + H2O (R01900, EC 4.2.1.3). Catalysed by aconitate hydratase A / 2-methylisocitrate dehydratase: Dester_1137. Alternatively: Citrate <=> Isocitrate (R01324, EC 4.2.1.3). Catalysed by aconitate hydratase A / 2-methylisocitrate dehydratase: Dester_1137.
Step 3: Isocitrate => 2-Oxoglutarate. Isocitrate + NADP+ <=> Oxalosuccinate + NADPH + H+ (R01899, EC 1.1.1.42). Catalysed by isocitrate dehydrogenase: Dester_1136. Then: Oxalosuccinate <=> 2-Oxoglutarate + CO2 (R00268, EC 1.1.1.42). Catalysed by isocitrate dehydrogenase: Dester_1136. Alternatively: Isocitrate + NADP+ <=> 2-Oxoglutarate + CO2 + NADPH + H+ (R00267, EC 1.1.1.42). Catalysed by isocitrate dehydrogenase: Dester_1136.

[Isoleucine biosynthesis, pyruvate => 2-oxobutanoate (module M00535, partly present)]
Step 1: Pyruvate => (R)-2-Methylmalate. Reaction R07399.
Step 2: (R)-2-Methylmalate => 2-Methylmaleate. (R)-2-Methylmalate <=> 2-Methylmaleate + H2O (R03896, EC 4.2.1.35). Catalysed by 3-isopropylmalate/(R)-2-methylmalate dehydratase large subunit: Dester_1381; 3-isopropylmalate/(R)-2-methylmalate dehydratase small subunit: Dester_1172.
Step 3: 2-Methylmaleate => D-erythro-3-Methylmalate. 2-Methylmaleate + H2O <=> D-erythro-3-Methylmalate (R03898, EC 4.2.1.35). Catalysed by 3-isopropylmalate/(R)-2-methylmalate dehydratase large subunit: Dester_1381; 3-isopropylmalate/(R)-2-methylmalate dehydratase small subunit: Dester_1172.
Step 4: D-erythro-3-Methylmalate => 2-Oxobutanoate. 2-Oxobutanoate + CO2 + NADH + H+ <=> D-erythro-3-Methylmalate + NAD+ (R00994, EC 1.1.1.85). Catalysed by 3-isopropylmalate dehydrogenase: Dester_1173.

[Further reactions]
- L-Aspartate => 4-Phospho-L-aspartate. ATP + L-Aspartate <=> ADP + 4-Phospho-L-aspartate (R00480, EC 2.7.2.4). Catalysed by aspartate kinase: Dester_0231.
- 4-Phospho-L-aspartate => L-Aspartate 4-semialdehyde. L-Aspartate 4-semialdehyde + Orthophosphate + NADP+ <=> 4-Phospho-L-aspartate + NADPH + H+ (R02291, EC 1.2.1.11). Catalysed by aspartate-semialdehyde dehydrogenase: Dester_1175.
- Links 2-Oxoglutarate + L-Phenylalanine and L-Glutamate + Phenylpyruvate. L-Phenylalanine + 2-Oxoglutarate <=> Phenylpyruvate + L-Glutamate (R00694, EC 2.6.1.1). Catalysed by aspartate aminotransferase: Dester_1115.
- Links 2-Oxoglutarate + L-Tyrosine and L-Glutamate + 3-(4-Hydroxyphenyl)pyruvate. L-Tyrosine + 2-Oxoglutarate <=> 3-(4-Hydroxyphenyl)pyruvate + L-Glutamate (R00734, EC 2.6.1.1). Catalysed by aspartate aminotransferase: Dester_1115.
- 2-Oxoglutarate => Succinyl-CoA. 2 Reduced ferredoxin + Succinyl-CoA + CO2 + 2 H+ <=> 2 Oxidized ferredoxin + 2-Oxoglutarate + CoA (R01197, EC 1.2.7.11, 1.2.7.3). Catalysed by 2-oxoglutarate/2-oxoacid ferredoxin oxidoreductase subunit alpha: Dester_0169; 2-oxoglutarate/2-oxoacid ferredoxin oxidoreductase subunit beta: Dester_0168; 2-oxoglutarate ferredoxin oxidoreductase subunit delta: Dester_0170; 2-oxoglutarate ferredoxin oxidoreductase subunit gamma: Dester_0167.
- Pyruvate => Acetyl-CoA. 2 Reduced ferredoxin + Acetyl-CoA + CO2 + 2 H+ <=> 2 Oxidized ferredoxin + Pyruvate + CoA (R01196, EC 1.2.7.1, 1.2.7.11). Catalysed by pyruvate ferredoxin oxidoreductase alpha subunit: Dester_1071; pyruvate ferredoxin oxidoreductase beta subunit: Dester_1070; pyruvate ferredoxin oxidoreductase delta subunit: Dester_1072; pyruvate ferredoxin oxidoreductase gamma subunit: Dester_1073; 2-oxoglutarate/2-oxoacid ferredoxin oxidoreductase subunit alpha: Dester_0169; 2-oxoglutarate/2-oxoacid ferredoxin oxidoreductase subunit beta: Dester_0168.
- 2-Oxobutanoate => Propanoyl-CoA. 2 Oxidized ferredoxin + 2-Oxobutanoate + CoA <=> 2 Reduced ferredoxin + Propanoyl-CoA + CO2 + 2 H+ (R01199, EC 1.2.7.1). Catalysed by pyruvate ferredoxin oxidoreductase alpha subunit: Dester_1071; pyruvate ferredoxin oxidoreductase beta subunit: Dester_1070; pyruvate ferredoxin oxidoreductase delta subunit: Dester_1072; pyruvate ferredoxin oxidoreductase gamma subunit: Dester_1073.
- 2-Oxobutanoate <=> (S)-2-Aminobutanoate. (S)-2-Aminobutanoate + 2-Oxoglutarate <=> 2-Oxobutanoate + L-Glutamate (R10991, EC 2.6.1.42). Catalysed by branched-chain amino acid aminotransferase: Dester_0714, Dester_1304.
- Oxaloacetate <=> L-Aspartate. L-Aspartate + 2-Oxoglutarate <=> Oxaloacetate + L-Glutamate (R00355, EC 2.6.1.1). Catalysed by aspartate aminotransferase: Dester_1115.
- alpha-Isopropylmalate => (2R,3S)-3-Isopropylmalate. (2R,3S)-3-Isopropylmalate <=> alpha-Isopropylmalate (R10170, EC 4.2.1.33). Catalysed by 3-isopropylmalate/(R)-2-methylmalate dehydratase large subunit: Dester_1381; 3-isopropylmalate/(R)-2-methylmalate dehydratase small subunit: Dester_1172.
- (2R,3S)-3-Isopropylmalate => 4-Methyl-2-oxopentanoate. (2R,3S)-3-Isopropylmalate + NAD+ <=> 4-Methyl-2-oxopentanoate + CO2 + NADH + H+ (R10052, EC 1.1.1.85). Catalysed by 3-isopropylmalate dehydrogenase: Dester_1173.
- 4-Methyl-2-oxopentanoate <=> L-Leucine. L-Leucine + 2-Oxoglutarate <=> 4-Methyl-2-oxopentanoate + L-Glutamate (R01090, EC 2.6.1.42). Catalysed by branched-chain amino acid aminotransferase: Dester_0714, Dester_1304.
- 2-(2'-Methylthio)ethylmalic acid <=> 3-(2'-Methylthio)ethylmalic acid (R08620, EC 4.2.1.170). Catalysed by 3-isopropylmalate/(R)-2-methylmalate dehydratase large subunit: Dester_1381.
- Links 2-Oxo-5-methylthiopentanoic acid and Homomethionine. 2-Oxo-5-methylthiopentanoic acid + L-Amino acid <=> Homomethionine + 2-Oxo acid (R08622, EC 2.6.1.-). Catalysed by branched-chain amino acid aminotransferase: Dester_0714, Dester_1304.
- 2-(3'-Methylthio)propylmalic acid <=> 3-(3'-Methylthio)propylmalic acid (R08624, EC 4.2.1.170). Catalysed by 3-isopropylmalate/(R)-2-methylmalate dehydratase large subunit: Dester_1381.
- Links 2-Oxo-6-methylthiohexanoic acid and Dihomomethionine. 2-Oxo-6-methylthiohexanoic acid + L-Amino acid <=> Dihomomethionine + 2-Oxo acid (R08626, EC 2.6.1.-). Catalysed by branched-chain amino acid aminotransferase: Dester_0714, Dester_1304.
- 2-(4'-Methylthio)butylmalic acid <=> 3-(4'-Methylthio)butylmalic acid (R08628, EC 4.2.1.170). Catalysed by 3-isopropylmalate/(R)-2-methylmalate dehydratase large subunit: Dester_1381.
- 2-(5'-Methylthio)pentylmalic acid <=> 3-(5'-Methylthio)pentylmalic acid (R08634, EC 4.2.1.170). Catalysed by 3-isopropylmalate/(R)-2-methylmalate dehydratase large subunit: Dester_1381.
- 2-(6'-Methylthio)hexylmalic acid <=> 3-(6'-Methylthio)hexylmalic acid (R08641, EC 4.2.1.170). Catalysed by 3-isopropylmalate/(R)-2-methylmalate dehydratase large subunit: Dester_1381.
- 2-(7'-Methylthio)heptylmalic acid <=> 3-(7'-Methylthio)heptylmalic acid (R08645, EC 4.2.1.170). Catalysed by 3-isopropylmalate/(R)-2-methylmalate dehydratase large subunit: Dester_1381.

[Modules complete in this genome]
- Valine/isoleucine biosynthesis, pyruvate => valine / 2-oxobutanoate => isoleucine (M00019)
- Ornithine biosynthesis, glutamate => ornithine (M00028)
- Citrate cycle, second carbon oxidation, 2-oxoglutarate => oxaloacetate (M00011)
- Leucine biosynthesis, 2-oxoisovalerate => 2-oxoisocaproate (M00432)
- Pyruvate oxidation, pyruvate => acetyl-CoA (M00307)
